Glutathione metabolism in Megamonas hypermegale ART12/1
Subsystem of 657316.3 (emmamglass/PATHGENN), a genome-scale metabolic model of Megamonas hypermegale ART12/1. It holds 3 reactions and 3 genes.
The model file names no subsystems; reactions are grouped by the subsystem or pathway that their identifiers have in BiGG, VMH, KEGG or MetaCyc, so a group may be only a fragment of its pathway.
The model names genes by KEGG entries, such as mhg:MHY_16150. These are probably homologs, not this organism's own genes.

- Cadaverine + S-Adenosylmethioninamine ⇌ Aminopropylcadaverine + H+ + 5-Methylthioadenosine in the cytosol. S-adenosylmethioninamine:cadaverine 3-aminopropyltransferase (EC 2.5.1.16), encoded by mhg:MHY_16150.
- R-S-Cysteinylglycine + H2O ⇌ R-S-Alanine + Glycine in the cytosol. Cytosol Aminopeptidase (EC 3.4.11.1, 3.4.11.2, 3.4.11.23), encoded by mhg:MHY_02780 or tav:G4V39_07670.
- Cys-Gly + H2O ⇌ Glycine + L-Cysteine in the cytosol. L-cysteinylglycine dipeptidase (EC 3.4.11.1, 3.4.11.2, 3.4.11.23), encoded by mhg:MHY_02780 or tav:G4V39_07670.

Genes: mhg:MHY_16150, mhg:MHY_02780, tav:G4V39_07670